Reactions with no subsystem in an organism or community that the file does not name (part 2 of 2)
Subsystem of iCTH669 (jonathanrsr/ChE-411-Project), a genome-scale metabolic model of an organism or community that the file does not name. It holds 65 reactions and 119 genes.

14. 3-Methylcrotonyl-CoA: ACP transacylase (AACPS3MCR)
   Dimethylacryloyl CoA c + acyl carrier protein (ACP) <-> 3mb2cACP + CoA_c  (cytosol)

15. 3-hydroxypropionyl-CoA synthetase (ADP-forming) (HPS), EC 3.1.2.4, 6.2.1.-
   Hydracrylic acid c + ATP_c + CoA_c -> 3 Hydroxypropanoyl CoA c + ADP_c + Phosphate_c  (cytosol)
   Genes: GenBank_AMP__dependent_synthetase_and_ligase_Clo1313_2099 or GenBank_AMP__dependent_synthetase_and_ligase_Clo1313_1994 or GenBank_AMP__dependent_synthetase_and_ligase_Clo1313_0677 or GenBank_amino_acid_adenylation_domain_protein_Clo1313_2577

16. cellodextrin phosphorylase, cellohexaose cleaving (CEPA5), EC 2.4.1.49
   Cellohexaose_c + Phosphate_c -> Cellopentaose_c + Glucose 1 phosphate c  (cytosol)
   Genes: GenBank_alpha__glucan_phosphorylase_Clo1313_1867

17. cellodextrin phosphorylase, cellopentaose cleaving (CEPA4), EC 2.4.1.49
   Cellopentaose_c + Phosphate_c -> Cellotetraose_c + Glucose 1 phosphate c  (cytosol)
   Genes: GenBank_alpha__glucan_phosphorylase_Clo1313_1867

18. cellodextrin phosphorylase, cellotetraose cleaving (CEPA3), EC 2.4.1.49
   Cellotetraose_c + Phosphate_c -> Cellotriose_c + Glucose 1 phosphate c  (cytosol)
   Genes: GenBank_alpha__glucan_phosphorylase_Clo1313_1867

19. cellodextrin phosphorylase, cellotriose cleaving (CEPA2), EC 2.4.1.49
   Cellotriose_c + Phosphate_c -> CELB_c + Glucose 1 phosphate c  (cytosol)
   Genes: GenBank_alpha__glucan_phosphorylase_Clo1313_1867

20. Branched chain C17 fatty acid synthesis (BC17FAS), EC 2.3.1.41
   isovaleryl ACP c + 17 H plus c + 6 Malonyl acyl carrierprotein c + 12 NADPH_c <-> 7 acyl carrier protein (ACP) + branchc17fa_c + 6 CO2_c + 5 H2O_c + 12 NADP_c  (cytosol)

21. Monoacyl Glyceride synthesis (MAGS), EC 2.3.1.15
   0.022 branchc13fa_c + 0.133 branchc17fa_c + 0.051 Decanoyl ACP c + Glycerol 3 phosphate c + 0.553 hexadecanoyl acp c + 0.062 Stearoyl acyl carrier protein c + 0.054 Myristoyl ACP c + 0.125 2E Hexadecenoyl acp c <-> 0.001 cpd11424_c + 0.845 acyl carrier protein (ACP)  (cytosol)

22. Diacyl Glyceride synthesis (DAGS), EC 2.3.1.15
   0.001 cpd11424_c + 0.022 branchc13fa_c + 0.133 branchc17fa_c + 0.051 Decanoyl ACP c + 0.553 hexadecanoyl acp c + 0.062 Stearoyl acyl carrier protein c + 0.054 Myristoyl ACP c + 0.125 2E Hexadecenoyl acp c <-> 0.845 acyl carrier protein (ACP) + 0.001 cpd11422_c  (cytosol)

23. DAGP Phosphatase (DAGP), EC 3.1.3.4
   H2O_c + 0.001 cpd11422_c -> 0.001 1 2 Diacyl sn glycerol c + H plus c + Phosphate_c  (cytosol)

24. Glucosyl DAG synthesis (GDAGS)
   0.001 1 2 Diacyl sn glycerol c + 2 UDP glucose c <-> 0.001 diglucosyl-1,2 diacylglycerol + 4 H plus c + 2 UDP_c  (cytosol)

25. C. therm biomass objective function for cellulose grown cultures, lipid content (lipid_biomass)
   1.7425e-06 d-alanine substituted lipoteichoic acid + 6.60292e-07 glucose substituted lipoteichoic acid + 5.91188e-07 n-acetyl-d-glucosamine substituted lipoteichoic acid + 1.41267e-06 unsubstituted lipoteichoic acid + 8.4209e-06 monoglucosyldiglycerol + 1.09094e-05 diglucosyl-1,2 diacylglycerol + 6.5655e-06 triglucosyl-1,2 diacylglycerol + 1.06799e-06 Cardiolipin_c + 1.73704e-05 Phosphatidylglycerol_c + 2.11459e-06 3-O-L-Lysyl-1-O-phosphatidylglycerol + 5.52286e-05 phosphatidylethanolamine -> biomass sub-pseudometabolite, lipid component  (cytosol)
   Genes: GenBank_glycoside_hydrolase_family_9_Clo1313_1396 or GenBank_Carbohydrate_binding_family_6_Clo1313_2856 or GenBank_cellulosome_anchoring_protein_cohesin_region_Clo1313_0627 or GenBank_glycoside_hydrolase_family_9_Clo1313_1809 or GenBank_glycoside_hydrolase_family_9_Clo1313_1788 or GenBank_glycoside_hydrolase_family_11_Clo1313_0521 or GenBank_Dockerin_type_1_Clo1313_2202 or GenBank_glycoside_hydrolase_family_8_Clo1313_1960 or GenBank_glycoside_hydrolase_family_9_Clo1313_2189 or GenBank_Dockerin_type_1_Clo1313_1587 or GenBank_cellulosome_anchoring_protein_cohesin_region_Clo1313_0628 or GenBank_glycoside_hydrolase_family_9_Clo1313_1603 or GenBank_glycoside_hydrolase_family_5_Clo1313_1425 or GenBank_Dockerin_type_1_Clo1313_0851 or GenBank_glycoside_hydrolase_family_48_Clo1313_2747 or GenBank_glycoside_hydrolase_family_9_Clo1313_1477 or GenBank_Dockerin_type_1_Clo1313_0399 or GenBank_cellulosome_anchoring_protein_cohesin_region_Clo1313_1487 or GenBank_cellulosome_anchoring_protein_cohesin_region_Clo1313_0629 or GenBank_glycoside_hydrolase_family_18_Clo1313_1959 or GenBank_glycoside_hydrolase_family_9_Clo1313_0400 or GenBank_glycoside_hydrolase_family_9_Clo1313_1694 or GenBank_glycoside_hydrolase_family_5_Clo1313_1701 or GenBank_glycoside_hydrolase_family_9_Clo1313_1808 or GenBank_glycoside_hydrolase_family_16_Clo1313_2022 or GenBank_glycoside_hydrolase_family_10_Clo1313_2530 or GenBank_glycoside_hydrolase_family_9_Clo1313_1955 or GenBank_glycosyl_hydrolase_53_domain_protein_Clo1313_0849 or GenBank_glycoside_hydrolase_family_10_Clo1313_2635 or GenBank_glycoside_hydrolase_family_5_Clo1313_1816 or GenBank_glycoside_hydrolase_family_5_Clo1313_0413 or GenBank_glycoside_hydrolase_family_9_Clo1313_1659 or GenBank_glycoside_hydrolase_family_9_Clo1313_1604 or GenBank_coagulation_factor_5/8_type_domain_protein_Clo1313_1398 or GenBank_glycoside_hydrolase_family_9_Clo1313_0350 or GenBank_Dockerin_type_1_Clo1313_0135 or GenBank_glycoside_hydrolase_family_10_Clo1313_0177 or GenBank_glycoside_hydrolase_family_9_Clo1313_0349 or GenBank_Glucan_endo__1,3__beta__D__glucosidase_Clo1313_0397 or GenBank_Dockerin_type_1_Clo1313_0420 or GenBank_glycoside_hydrolase_family_18_Clo1313_0436 or GenBank_Dockerin_type_1_Clo1313_0685 or GenBank_Dockerin_type_1_Clo1313_1300 or GenBank_glycoside_hydrolase_family_10_Clo1313_1305 or GenBank_glycoside_hydrolase_family_81_Clo1313_1564 or GenBank_glycoside_hydrolase_family_13_domain_protein_Clo1313_1588 or GenBank_Dockerin_type_1_Clo1313_1786 or GenBank_type_3a_cellulose__binding_domain_protein_Clo1313_1817 or GenBank_glycoside_hydrolase_family_3_domain_protein_Clo1313_1904 or GenBank_type_3a_cellulose__binding_domain_protein_Clo1313_1958 or GenBank_type_3a_cellulose__binding_domain_protein_Clo1313_1962 or GenBank_Spore_coat_protein_CotH_Clo1313_1990 or GenBank_Dockerin_type_1_Clo1313_2122 or GenBank_type_3a_cellulose__binding_domain_protein_Clo1313_2173 or GenBank_Spore_coat_protein_CotH_Clo1313_2188 or GenBank_glycoside_hydrolase_family_5_Clo1313_2233 or GenBank_glycoside_hydrolase_15__related_protein_Clo1313_2460 or GenBank_Dockerin_type_1_Clo1313_2564 or GenBank_Dockerin_type_1_Clo1313_2693 or GenBank_glycoside_hydrolase_family_10_Clo1313_2777 or GenBank_Carbohydrate_binding_family_6_Clo1313_2793 or GenBank_glycoside_hydrolase_family_43_Clo1313_2794 or GenBank_glycoside_hydrolase_family_5_Clo1313_2805 or GenBank_glucosyl_hydrolase_family_protein_Clo1313_2826 or GenBank_Dockerin_type_1_Clo1313_2944

26. Glucosyl-lipoteichoic acid synthesis (GLAS)
   24 CDPglycerol_c + 0.001 diglucosyl-1,2 diacylglycerol + 24 UDP glucose c -> 24 CMP_c + 0.001 glucose substituted lipoteichoic acid + 72 H plus c + 24 UDP_c  (cytosol)
   Genes: GenBank_sulfatase_Clo1313_2059 or GenBank_sulfatase_Clo1313_2170

27. CDP-diacylglycerol-serine O-phosphatidyltransferase (CDGSOT), EC 2.7.8.8
   0.001 cpd11427_c + L Serine c <-> CMP_c + 0.001 L-1-phosphatidylserine  (cytosol)

28. Phosphatidylserine decarboxylase (PHSD)
   H plus c + 0.001 L-1-phosphatidylserine -> CO2_c + 0.001 phosphatidylethanolamine  (cytosol)

29. Bifurcating Hydrogenase (BIF), EC 1.12.1.4
   2 Reducedferredoxin_c + 3 H plus c + NADH_c -> 2 Oxidizedferredoxin_c + 2 hydrogen gas + NAD_c  (cytosol)
   Genes: GenBank_biotin_and_thiamin_synthesis_associated_Clo1313_1571 or GenBank_small_GTP__binding_protein_Clo1313_2190 or GenBank_Radical_SAM_domain_protein_Clo1313_2531 or GenBank_hydrogenase,_Fe__only_Clo1313_1791 or GenBank_NADH_dehydrogenase_quinone_Clo1313_1792 or GenBank_NADH_dehydrogenase_ubiquinone_24_kDa_subunit_Clo1313_1793

30. Glucosyl DAG synthesis (GDAGS2)
   0.001 1 2 Diacyl sn glycerol c + 3 UDP glucose c <-> 6 H plus c + 0.001 triglucosyl-1,2 diacylglycerol + 3 UDP_c  (cytosol)

31. Isobutyryl-CoA reductase (NADH) (IBUTCOARx), EC 1.1.1.1, 1.2.1.57
   H plus c + Isobutyryl CoA c + NADH_c -> 2 methylpropanal c + CoA_c + NAD_c  (cytosol)
   Genes: GenBank_iron__containing_alcohol_dehydrogenase_Clo1313_1798

32. Isobutyryl-CoA reductase (NADPH) (IBUTCOARy), EC 1.1.1.1, 1.2.1.57
   H plus c + Isobutyryl CoA c + NADPH_c -> 2 methylpropanal c + CoA_c + NADP_c  (cytosol)
   Genes: GenBank_iron__containing_alcohol_dehydrogenase_Clo1313_1798

33. Aldehyde dehydrogenase propanal NAD (ALCD3x)
   H plus c + NADH_c + Propanal_c -> NAD_c + 1-propanol  (cytosol)
   Genes: GenBank_hypothetical_protein_Clo1313_1805

34. Aldehyde dehydrogenase propanal NADP (ALCD23xi2)
   H plus c + NADPH_c + Propanal_c -> NADP_c + 1-propanol  (cytosol)
   Genes: GenBank_hypothetical_protein_Clo1313_1805

35. Aldehyde dehydrogenase 2 methylbutanol NADP (ALCD22xi2)
   2 Methylbutanal c + H plus c + NADPH_c -> 2 methyl 1 butanol c + NADP_c  (cytosol)
   Genes: GenBank_hypothetical_protein_Clo1313_1805

36. Aldehyde dehydrogenase isobutyl alcohol NAD (ALCD3MBOH)
   3 Methylbutanal c + H plus c + NADH_c -> Isoamyl alcohol c + NAD_c  (cytosol)
   Genes: GenBank_hypothetical_protein_Clo1313_1805

37. Fumarate reductase (NADH) (FRDx)
   Fumarate_c + H plus c + NADH_c -> NAD_c + Succinate_c  (cytosol)

38. GTP:formate 2'-oxidoreductase (R11633), EC 1.1.98.6
   GTP_c + Formate_c + H plus c -> dGTP_c + CO2_c + H2O_c  (cytosol)
   Genes: GenBank_anaerobic_ribonucleoside__triphosphate_reductase_Clo1313_1580

39. N-Acetylmuramoyl-Ala amidohydrolase (AMUAAH), EC 3.5.1.28
   N Acetylmuramoyl Ala c + H2O_c -> N Acetylmuramate c + L Alanine c  (cytosol)
   Genes: GenBank_spore_cortex__lytic_enzyme_Clo1313_0046 or GenBank_cell_wall_hydrolase/autolysin_Clo1313_1176 or GenBank_cell_wall_hydrolase/autolysin_Clo1313_2048 or GenBank_spore_cortex__lytic_enzyme_Clo1313_2624 or GenBank_cell_wall_hydrolase/autolysin_Clo1313_2477 or GenBank_cell_wall_hydrolase_SleB_Clo1313_3013 or GenBank_copper_amine_oxidase__like_domain__containing_protein_Clo1313_1986 or GenBank_N__acetylmuramoyl__L__alanine_amidase_family_2_Clo1313_2380 or GenBank_N__acetylmuramoyl__L__alanine_amidase_family_2_Clo1313_0370 or GenBank_cell_wall_hydrolase/autolysin_Clo1313_1198

40. [unnamed] (R05602), EC 4.2.1.-
   6 Hydroxycyclohex 1 enecarbonyl CoA c + H2O_c <-> 2,6-Dihydroxycyclohexane-1-carboxyl-CoA  (cytosol)
   Genes: GenBank_polysaccharide_biosynthesis_protein_CapD_Clo1313_2997 or GenBank_polysaccharide_biosynthesis_protein_CapD_Clo1313_0239 or GenBank_polysaccharide_biosynthesis_protein_CapD_Clo1313_2905

41. Phosphatidylglycerophosphatase (PGLP), EC 3.1.3.27
   H2O_c + 0.001 cpd11454_c -> H plus c + 0.001 Phosphatidylglycerol_c + Phosphate_c  (cytosol)

42. ATP:formate 2'-oxidoreductase (R11634), EC 1.1.98.6
   ATP_c + Formate_c + H plus c -> dATP_c + CO2_c + H2O_c  (cytosol)
   Genes: GenBank_anaerobic_ribonucleoside__triphosphate_reductase_Clo1313_1580

43. Alanyl-lipoteichoic acid synthesis (ALLAS)
   24 D Alanine c + 24 ATP_c + 24 CDPglycerol_c + 0.001 diglucosyl-1,2 diacylglycerol + 24 H2O_c -> 0.001 d-alanine substituted lipoteichoic acid + 24 AMP_c + 24 CMP_c + 24 H plus c + 24 PPi_c  (cytosol)
   Genes: GenBank_sulfatase_Clo1313_2059 or GenBank_sulfatase_Clo1313_2170

44. UTP:formate 2'-oxidoreductase (R11635), EC 1.1.98.6
   UTP_c + Formate_c + H plus c -> dUTP_c + CO2_c + H2O_c  (cytosol)
   Genes: GenBank_anaerobic_ribonucleoside__triphosphate_reductase_Clo1313_1580

45. Alanyl Teichoic Acid Synthesis (ATAS)
   45 D Alanine c + 45 ATP_c + 45 CDPglycerol_c + 45 H2O_c + UDP N acetylglucosamine c + UDP N acetyl D mannosamine c -> Alanyl-glycerol teichoic acid + 45 AMP_c + 45 CMP_c + 90 H plus c + 45 PPi_c + UDP_c + UMP_c  (cytosol)
   Genes: GenBank_sulfatase_Clo1313_2059 or GenBank_sulfatase_Clo1313_2170

46. CTP:formate 2'-oxidoreductase (R11636), EC 1.1.98.6
   CTP_c + Formate_c + H plus c -> dCTP_c + CO2_c + H2O_c  (cytosol)
   Genes: GenBank_anaerobic_ribonucleoside__triphosphate_reductase_Clo1313_1580

47. Glucosyl Teichoic Acid Synthesis (GLUTAS)
   45 CDPglycerol_c + H2O_c + UDP N acetylglucosamine c + UDP N acetyl D mannosamine c + 45 UDP glucose c -> 45 CMP_c + glycerol teichoic acid unlinked glucose substituted + 91 H plus c + 46 UDP_c + UMP_c  (cytosol)
   Genes: GenBank_sulfatase_Clo1313_2059 or GenBank_sulfatase_Clo1313_2170

48. Minor Teichoic Acid Synthesis (MTAS)
   30 H2O_c + 30 UDP N acetyl D galactosamine c + 30 UDP glucose c -> 60 H plus c + minor teichoic acid (tcam, acetylgalactosamine glucose phosphate) + 30 UDP_c + 30 UMP_c  (cytosol)
   Genes: GenBank_sulfatase_Clo1313_2059 or GenBank_sulfatase_Clo1313_2170

49. 2-iminobutanoate aminohydrolase (R11098), EC 3.5.99.10
   2-Iminobutanoate + H2O_c -> 2 Oxobutyrate c + NH3_c  (cytosol)
   Genes: GenBank_endoribonuclease_L__PSP_Clo1313_0387

50. 2-iminopropanoate aminohydrolase (R11099), EC 3.5.99.10
   2-Iminopropanoate + H2O_c -> Pyruvate_c + NH3_c  (cytosol)
   Genes: GenBank_endoribonuclease_L__PSP_Clo1313_0387

51. 2-Acetolactate pyruvate-lyase (carboxylating) (APL), EC 2.2.1.6
   2 Hydroxyethyl ThPP c + Pyruvate_c -> ALCTT_c + TPP_c  (cytosol)
   Genes: GenBank_acetolactate_synthase,_large_subunit,_biosynthetic_type_Clo1313_0099 or GenBank_acetolactate_synthase,_small_subunit_Clo1313_0100 or GenBank_acetolactate_synthase,_large_subunit,_biosynthetic_type_Clo1313_0305

52. test metabolic reaction (RXN_TEST)
   2 ATP_c + H2O_c -> H plus c + PPi_c + 2 ADP_c  (cytosol)
   Note: PRETTY MUCH JUST HERE FOR DEBUGGING AND MEMOTE PURPOSES Closed in the default model.

53. Phosphatidylglycerol Synthesis (PGLS)
   ATP_c + L Lysine c + 0.001 Phosphatidylglycerol_c -> AMP_c + 0.001 3-O-L-Lysyl-1-O-phosphatidylglycerol + 2 H plus c + PPi_c  (cytosol)

54. Glucosamino-lipoteichoic acid synthesis (GALAS)
   24 CDPglycerol_c + 0.001 diglucosyl-1,2 diacylglycerol + 24 UDP N acetylglucosamine c -> 0.001 n-acetyl-d-glucosamine substituted lipoteichoic acid + 24 CMP_c + 72 H plus c + 24 UDP_c  (cytosol)
   Genes: GenBank_sulfatase_Clo1313_2059 or GenBank_sulfatase_Clo1313_2170

55. Lipoteichoic acid synthesis (LAS)
   24 CDPglycerol_c + 0.001 diglucosyl-1,2 diacylglycerol -> 24 CMP_c + 24 H plus c + 0.001 unsubstituted lipoteichoic acid  (cytosol)
   Genes: GenBank_sulfatase_Clo1313_2059 or GenBank_sulfatase_Clo1313_2170

56. CDP-Diacylglycerol Synthase (CDGS), EC 2.7.7.41
   CTP_c + 0.001 cpd11422_c -> 0.001 cpd11427_c + PPi_c  (cytosol)
   Genes: GenBank_phosphatidate_cytidylyltransferase_Clo1313_1215

57. CTP:tRNA cytidylyltransferase (TRNACTPAT), EC 2.7.7.72
   CTP_c + cpd28576_c -> PPi_c + trnacyt  (cytosol)
   Genes: GenBank_polynucleotide_adenylyltransferase/metal_dependent_phosphohydrolase_Clo1313_0859 or GenBank_CBS_domain_containing_protein_Clo1313_1539

58. GTP dependent Phosphoglycerate kinase (PGK2), EC 2.7.2.10
   1 3 Bisphospho D glycerate c + GDP_c -> 3 Phosphoglycerate c + GTP_c  (cytosol)
   Genes: GenBank_Phosphoglycerate_kinase_Clo1313_2094

59. Peptidoglycan synthesis (PDGS)
   Undecaprenyl diphospho N acetylmuramoyl N acetylglucosamine L ala D glu meso 2 6 diaminopimeloyl D ala D ala c -> peptidoglycan + Bactoprenyl diphosphate c  (cytosol)

60. C. therm biomass objective function for cellulose grown cultures, peptidoglycan component (pepglyco_biomass)
   0.102616 peptidoglycan -> biomass sub-pseudometabolite, peptidoglycan component  (cytosol)
   Genes: GenBank_glycoside_hydrolase_family_9_Clo1313_1396 or GenBank_Carbohydrate_binding_family_6_Clo1313_2856 or GenBank_cellulosome_anchoring_protein_cohesin_region_Clo1313_0627 or GenBank_glycoside_hydrolase_family_9_Clo1313_1809 or GenBank_glycoside_hydrolase_family_9_Clo1313_1788 or GenBank_glycoside_hydrolase_family_11_Clo1313_0521 or GenBank_Dockerin_type_1_Clo1313_2202 or GenBank_glycoside_hydrolase_family_8_Clo1313_1960 or GenBank_glycoside_hydrolase_family_9_Clo1313_2189 or GenBank_Dockerin_type_1_Clo1313_1587 or GenBank_cellulosome_anchoring_protein_cohesin_region_Clo1313_0628 or GenBank_glycoside_hydrolase_family_9_Clo1313_1603 or GenBank_glycoside_hydrolase_family_5_Clo1313_1425 or GenBank_Dockerin_type_1_Clo1313_0851 or GenBank_glycoside_hydrolase_family_48_Clo1313_2747 or GenBank_glycoside_hydrolase_family_9_Clo1313_1477 or GenBank_Dockerin_type_1_Clo1313_0399 or GenBank_cellulosome_anchoring_protein_cohesin_region_Clo1313_1487 or GenBank_cellulosome_anchoring_protein_cohesin_region_Clo1313_0629 or GenBank_glycoside_hydrolase_family_18_Clo1313_1959 or GenBank_glycoside_hydrolase_family_9_Clo1313_0400 or GenBank_glycoside_hydrolase_family_9_Clo1313_1694 or GenBank_glycoside_hydrolase_family_5_Clo1313_1701 or GenBank_glycoside_hydrolase_family_9_Clo1313_1808 or GenBank_glycoside_hydrolase_family_16_Clo1313_2022 or GenBank_glycoside_hydrolase_family_10_Clo1313_2530 or GenBank_glycoside_hydrolase_family_9_Clo1313_1955 or GenBank_glycosyl_hydrolase_53_domain_protein_Clo1313_0849 or GenBank_glycoside_hydrolase_family_10_Clo1313_2635 or GenBank_glycoside_hydrolase_family_5_Clo1313_1816 or GenBank_glycoside_hydrolase_family_5_Clo1313_0413 or GenBank_glycoside_hydrolase_family_9_Clo1313_1659 or GenBank_glycoside_hydrolase_family_9_Clo1313_1604 or GenBank_coagulation_factor_5/8_type_domain_protein_Clo1313_1398 or GenBank_glycoside_hydrolase_family_9_Clo1313_0350 or GenBank_Dockerin_type_1_Clo1313_0135 or GenBank_glycoside_hydrolase_family_10_Clo1313_0177 or GenBank_glycoside_hydrolase_family_9_Clo1313_0349 or GenBank_Glucan_endo__1,3__beta__D__glucosidase_Clo1313_0397 or GenBank_Dockerin_type_1_Clo1313_0420 or GenBank_glycoside_hydrolase_family_18_Clo1313_0436 or GenBank_Dockerin_type_1_Clo1313_0685 or GenBank_Dockerin_type_1_Clo1313_1300 or GenBank_glycoside_hydrolase_family_10_Clo1313_1305 or GenBank_glycoside_hydrolase_family_81_Clo1313_1564 or GenBank_glycoside_hydrolase_family_13_domain_protein_Clo1313_1588 or GenBank_Dockerin_type_1_Clo1313_1786 or GenBank_type_3a_cellulose__binding_domain_protein_Clo1313_1817 or GenBank_glycoside_hydrolase_family_3_domain_protein_Clo1313_1904 or GenBank_type_3a_cellulose__binding_domain_protein_Clo1313_1958 or GenBank_type_3a_cellulose__binding_domain_protein_Clo1313_1962 or GenBank_Spore_coat_protein_CotH_Clo1313_1990 or GenBank_Dockerin_type_1_Clo1313_2122 or GenBank_type_3a_cellulose__binding_domain_protein_Clo1313_2173 or GenBank_Spore_coat_protein_CotH_Clo1313_2188 or GenBank_glycoside_hydrolase_family_5_Clo1313_2233 or GenBank_glycoside_hydrolase_15__related_protein_Clo1313_2460 or GenBank_Dockerin_type_1_Clo1313_2564 or GenBank_Dockerin_type_1_Clo1313_2693 or GenBank_glycoside_hydrolase_family_10_Clo1313_2777 or GenBank_Carbohydrate_binding_family_6_Clo1313_2793 or GenBank_glycoside_hydrolase_family_43_Clo1313_2794 or GenBank_glycoside_hydrolase_family_5_Clo1313_2805 or GenBank_glucosyl_hydrolase_family_protein_Clo1313_2826 or GenBank_Dockerin_type_1_Clo1313_2944

61. Glycerol Teichoic Acid Synthesis (GLYTAS)
   45 CDPglycerol_c + UDP N acetylglucosamine c + UDP N acetyl D mannosamine c -> 45 CMP_c + glycerol teichoic acid unlinked unsubstituted + 46 H plus c + UDP_c + UMP_c  (cytosol)
   Genes: GenBank_sulfatase_Clo1313_2059 or GenBank_sulfatase_Clo1313_2170

62. Glucose equivalent conversion 3 (GLCEQ3)
   3 Glucose equivalents -> Cellotriose_e + 2 H2O_e  (extracellular space)

63. Glucose equivalent conversion 4 (GLCEQ4)
   4 Glucose equivalents -> Cellotetraose_e + 3 H2O_e  (extracellular space)

64. Glucose equivalent conversion 5 (GLCEQ5)
   5 Glucose equivalents -> Cellopentaose_e + 4 H2O_e  (extracellular space)

65. Glucose equivalent conversion 6 (GLCEQ6)
   6 Glucose equivalents -> Cellohexaose_e + 5 H2O_e  (extracellular space)